Path2Models BMID000000141692: Arginine and proline metabolism
Organism: Staphylococcus epidermidis (strain ATCC 12228)
48 reactions and 70 genes.
The model assigns no subsystems; reactions are grouped by the KEGG pathway of their KEGG reaction, so a group may be only a fragment of its pathway. Arrows are two-way because the pipeline did not curate directions.

1. L-Glutamate:ammonia ligase (ADP-forming) (MNXR32767_i), EC 6.3.1.2
   H(+) + L-glutamine zwitterion + ADP + phosphate <=> NH4(+) + ATP + L-glutamate  (intracellular)
   Genes: SE0987 or MetaCyc_GCDG_993_MONOMER

2. L-glutamate:NAD+ oxidoreductase (deaminating) (MNXR32818_i), EC 1.4.1.2, 1.4.1.3, 1.4.1.4
   H2O + NAD(+) + L-glutamate <=> H(+) + NADH(2-) + NH4(+) + 2-oxoglutarate  (intracellular)
   Genes: SE0654 or SE2311 or SE2312 or MetaCyc_GCDG_657_MONOMER

3. N2-Acetyl-L-ornithine:2-oxoglutarate aminotransferase (MNXR30610_i), EC 2.6.1.11
   2-oxoglutarate + N(2)-acetyl-L-ornithine zwitterion <=> 2-acetamido-5-oxopentanoate + L-glutamate  (intracellular)
   Genes: SE1209 or MetaCyc_GCDG_1215_MONOMER

4. N-acetyl-L-glutamate-5-semialdehyde:NADP+ 5-oxidoreductase (phosphrylating) (MNXR571_i), EC 1.2.1.38
   H(+) + N-acetyl-L-gamma-glutamyl phosphate(3-) + NADPH <=> 2-acetamido-5-oxopentanoate + NADP(+) + phosphate  (intracellular)
   Genes: SE1212 or MetaCyc_GCDG_1218_MONOMER

5. (S)-1-pyrroline-5-carboxylate:NADP+ oxidoreductase (MNXR32829_i), EC 1.5.1.12
   2 H2O + (S)-1-pyrroline-5-carboxylate + NADP(+) <=> H(+) + NADPH + L-glutamate  (intracellular)
   Genes: SE2116 or MetaCyc_GCDG_2175_MONOMER

6. (S)-1-pyrroline-5-carboxylate:NAD+ oxidoreductase (MNXR32068_i), EC 1.5.1.-, 1.5.1.12
   2 H2O + (S)-1-pyrroline-5-carboxylate + NAD(+) <=> H(+) + NADH(2-) + L-glutamate  (intracellular)
   Genes: SE2116

7. acetyl-CoA:L-glutamate N-acetyltransferase (MNXR30582_i), EC 2.1.4.1, 2.3.1.1
   H(+) + CoA + N-acetyl-L-glutamate(2-) <=> acetyl-CoA(4-) + L-glutamate  (intracellular)
   Genes: SE1211 or MetaCyc_GCDG_1217_MONOMER

8. acetyl-CoA:putrescine N-acetyltransferase (MNXR4515_i), EC 2.3.1.57
   H(+) + N-acetylputrescinium + CoA <=> putrescine + acetyl-CoA(4-)  (intracellular)
   Genes: SE0026 or SE0046 or MetaCyc_GCDG_28_MONOMER or MetaCyc_GCDG_48_MONOMER or MetaCyc_GCDG_2372_MONOMER

9. N-Acetylputrescine acetylhydrolase (MNXR6538_i), EC 3.5.1.62
   putrescine + acetate <=> N-acetylputrescinium + H2O  (intracellular)
   Genes: SE0026 or SE0046

10. N2-Acetyl-L-ornithine:L-glutamate N-acetyltransferase (MNXR33559_i), EC 2.3.1.35
   L-ornithinium(1+) + N-acetyl-L-glutamate(2-) <=> N(2)-acetyl-L-ornithine zwitterion + L-glutamate  (intracellular)
   Genes: SE1211 or SE2035 or MetaCyc_GCDG_1217_MONOMER

11. N2-Acetyl-L-ornithine amidohydrolase (MNXR437_i), EC 3.5.1.14, 3.5.1.16
   H2O + N(2)-acetyl-L-ornithine zwitterion <=> L-ornithinium(1+) + acetate  (intracellular)
   Genes: SE2035 or SE1211 or MetaCyc_GCDG_2094_MONOMER

12. Carbamoyl-phosphate:L-ornithine carbamoyltransferase (MNXR3940_i), EC 2.1.3.3
   H(+) + L-citrulline zwitterion + phosphate <=> L-ornithinium(1+) + carbamoyl phosphate(2-)  (intracellular)
   Genes: SE0103 or SE0229 or SE2216 or MetaCyc_GCDG_105_MONOMER or MetaCyc_GCDG_231_MONOMER or MetaCyc_GCDG_2275_MONOMER

13. L-Ornithine:2-oxo-acid aminotransferase (MNXR32762_i), EC 2.6.1.13
   L-ornithinium(1+) + 2-oxoglutarate <=> L-glutamic 5-semialdehyde zwitterion + L-glutamate  (intracellular)
   Genes: SE0653

14. L-Glutamate 5-semialdehyde:NAD+ oxidoreductase (MNXR32297_i), EC 1.5.1.12
   H2O + L-glutamic 5-semialdehyde zwitterion + NAD(+) <=> 2 H(+) + NADH(2-) + L-glutamate  (intracellular)
   Genes: SE2116

15. L-Glutamine amidohydrolase (MNXR32746_i), EC 1.4.1.13, 1.4.7.1, 3.5.1.2, 3.5.1.38, 4.3.3.6, 6.3.5.4, 6.3.5.5
   H2O + L-glutamine zwitterion <=> NH4(+) + L-glutamate  (intracellular)
   Genes: SE0987 or MetaCyc_GCDG_2087_MONOMER or MetaCyc_GCDG_2320_MONOMER or MetaCyc_GCDG_2385_MONOMER or MetaCyc_GCDG_884_MONOMER or MetaCyc_GCDG_885_MONOMER or MetaCyc_GCDG_2384_MONOMER

16. L-erythro-4-hydroxyglutamate:2-oxoglutarate aminotransferase (MNXR59766_i), EC 2.6.1.1, 2.6.1.23
   2-oxoglutarate + 4-hydroxy-L-glutamate(1-) <=> L-glutamate + D-4-hydroxy-2-oxoglutarate  (intracellular)
   Genes: SE1423

17. D-Aspartate:2-oxoglutarate aminotransferase (MNXR59767_i), EC 2.6.1.21
   4-hydroxy-L-glutamate(1-) + oxaloacetate <=> D-4-hydroxy-2-oxoglutarate + D-aspartate(1-)  (intracellular)
   Genes: SE1423

18. L-Glutamate:NADP+ oxidoreductase (deaminating) (MNXR33333_i), EC 1.4.1.13, 1.4.1.2, 1.4.1.3, 1.4.1.4
   H2O + NADP(+) + L-glutamate <=> H(+) + NH4(+) + 2-oxoglutarate + NADPH  (intracellular)
   Genes: SE0654 or SE2311 or SE2312 or MetaCyc_GCDG_2087_MONOMER or MetaCyc_GCDG_2385_MONOMER or MetaCyc_GCDG_2384_MONOMER

19. Urea amidohydrolase (MNXR5297_i), EC 3.5.1.5
   2 H(+) + urea + H2O <=> CO(2) + 2 NH4(+)  (intracellular)
   Genes: SE1861 or SE1862 or SE1863 or MetaCyc_GCDG_1920_MONOMER or MetaCyc_GCDG_1921_MONOMER or MetaCyc_GCDG_1922_MONOMER

20. ATP:carbamate phosphotransferase (MNXR1064_i), EC 2.7.2.2
   2 H(+) + carbamoyl phosphate(2-) + ADP <=> CO(2) + NH4(+) + ATP  (intracellular)
   Genes: SE0102 or SE0228 or MetaCyc_GCDG_104_MONOMER or MetaCyc_GCDG_230_MONOMER

21. Carbon-dioxide:ammonia ligase (ADP-forming,carbamate-phosphorylating) (MNXR6370_i), EC 6.3.4.16
   3 H(+) + carbamoyl phosphate(2-) + 2 ADP + phosphate <=> CO(2) + NH4(+) + H2O + 2 ATP  (intracellular)
   Genes: SE0102 or SE0228

22. urea-1-carboxylate amidohydrolase (MNXR681_i), EC 3.5.1.54
   3 H(+) + urea-1-carboxylate + H2O <=> 2 CO(2) + 2 NH4(+)  (intracellular)

23. L-Arginine iminohydrolase (MNXR777_i), EC 3.5.3.15, 3.5.3.6
   H2O + L-argininium(1+) <=> NH4(+) + L-citrulline zwitterion  (intracellular)
   Genes: SE0106 or SE2217 or SE1598 or MetaCyc_GCDG_108_MONOMER or MetaCyc_GCDG_2276_MONOMER

24. L-Citrulline:L-aspartate ligase (AMP-forming) (MNXR783_i), EC 6.3.4.5
   H(+) + diphosphate(3-) + AMP + (N(omega)-L-arginino)succinate(1-) <=> L-citrulline zwitterion + ATP + L-aspartate(1-)  (intracellular)
   Genes: SE0657 or MetaCyc_GCDG_660_MONOMER

25. N-(omega)-Hydroxyarginine,NADPH:oxygen oxidoreductase (nitric-oxide-forming) (MNXR55775_i), EC 1.14.13.165, 1.14.13.39
   H(+) + 2 H2O + 2 L-citrulline zwitterion + 2 nitric oxide + NADP(+) <=> 2 H(+) + 2 N(omega)-hydroxyarginine + 2 dioxygen + NADPH  (intracellular)
   Genes: SE1598

26. L-Arginine,NADPH:oxygen oxidoreductase (N-(omega)-hydroxyarginine-forming) (MNXR55774_i), EC 1.14.13.165, 1.14.13.39
   H(+) + dioxygen + NADPH + L-argininium(1+) <=> H(+) + N(omega)-hydroxyarginine + H2O + NADP(+)  (intracellular)
   Genes: SE1598

27. L-Proline:NADP+ 5-oxidoreductase (MNXR55820_i), EC 1.5.1.2
   2 H(+) + (S)-1-pyrroline-5-carboxylate + NADPH <=> L-proline + NADP(+)  (intracellular)
   Genes: SE1186 or SE1437 or MetaCyc_GCDG_1192_MONOMER

28. trans-4-Hydroxy-L-proline:NADP+ 5-oxidoreductase (MNXR3012_i), EC 1.5.1.12, 1.5.1.2
   H(+) + H(+) + NADPH + 1-pyrroline-3-hydroxy-5-carboxylate <=> NADP(+) + trans-4-hydroxy-L-proline zwitterion  (intracellular)
   Genes: SE1186

29. trans-4-Hydroxy-L-proline:NAD+ 5-oxidoreductase (MNXR3011_i), EC 1.5.1.12, 1.5.1.2
   H(+) + H(+) + NADH(2-) + 1-pyrroline-3-hydroxy-5-carboxylate <=> NAD(+) + trans-4-hydroxy-L-proline zwitterion  (intracellular)
   Genes: SE1186

30. trans-4-Hydroxy-L-proline:(acceptor) oxidoreductase (MNXR59472_i), EC 1.5.-.-, 1.5.1.12, 1.5.99.8
   H(+) + FADH2 + 1-pyrroline-3-hydroxy-5-carboxylate <=> trans-4-hydroxy-L-proline zwitterion + FAD  (intracellular)
   Genes: SE1186

31. L-Proline:NAD+ 5-oxidoreductase (MNXR4062_i), EC 1.5.1.2, 1.5.99.8
   H(+) + H(+) + NADH(2-) + (S)-1-pyrroline-5-carboxylate <=> L-proline + NAD(+)  (intracellular)
   Genes: SE1186 or SE1437

32. L-1-Pyrroline-3-hydroxy-5-carboxylate:NAD+ oxidoreductase (MNXR26532_i), EC 1.5.1.-, 1.5.1.12
   2 H2O + NAD(+) + 1-pyrroline-3-hydroxy-5-carboxylate <=> H(+) + NADH(2-) + 4-hydroxy-L-glutamate(1-)  (intracellular)
   Genes: SE2116 or MetaCyc_GCDG_2175_MONOMER

33. L-1-Pyrroline-3-hydroxy-5-carboxylate:NADP+ oxidoreductase (MNXR26535_i), EC 1.5.1.12
   2 H2O + NADP(+) + 1-pyrroline-3-hydroxy-5-carboxylate <=> H(+) + 4-hydroxy-L-glutamate(1-) + NADPH  (intracellular)
   Genes: SE2116

34. L-erythro-4-Hydroxyglutamate:NAD+ oxidoreductase (MNXR54919_i), EC 1.5.1.12, 1.5.99.8
   H2O + L-4-hydroxyglutamate semialdehyde + NAD(+) <=> 2 H(+) + NADH(2-) + 4-hydroxy-L-glutamate(1-)  (intracellular)
   Genes: SE2116 or SE1437

35. 4-aminobutanal:NAD+ 1-oxidoreductase (MNXR337_i), EC 1.2.1.-, 1.2.1.19, 1.2.1.3
   H2O + 4-ammoniobutanal + NAD(+) <=> 2 H(+) + NADH(2-) + 4-aminobutanoate  (intracellular)
   Genes: SE1603 or SE1720 or SE2071

36. 4-Aminobutyraldehyde:NAD+ oxidoreductase (MNXR14923_i), EC 1.2.1.3
   H2O + 4-ammoniobutanal + NADP(+) <=> 2 H(+) + 4-aminobutanoate + NADPH  (intracellular)
   Genes: SE1603 or SE1720 or SE2071

37. N4-Acetylaminobutanal:NAD+ oxidoreductase (MNXR3689_i), EC 1.2.1.3
   2 H(+) + NADH(2-) + 4-acetamidobutanoate <=> 4-acetamidobutanal + H2O + NAD(+)  (intracellular)
   Genes: SE1603 or SE1720 or SE2071 or MetaCyc_GCDG_1648_MONOMER or MetaCyc_GCDG_1770_MONOMER or MetaCyc_GCDG_2130_MONOMER

38. N2-(D-1-carboxyethyl)-L-arginine:NAD+ oxidoreductase (L-arginine-forming) (MNXR6357_i), EC 1.5.1.11
   H2O + D-octopine dizwitterion + NAD(+) <=> H(+) + NADH(2-) + pyruvate + L-argininium(1+)  (intracellular)
   Genes: MetaCyc_GCDG_1933_MONOMER

39. 2-(Nomega-L-arginino)succinate arginine-lyase (fumarate-forming) (MNXR782_i), EC 4.3.2.1
   L-argininium(1+) + fumarate(2-) <=> (N(omega)-L-arginino)succinate(1-)  (intracellular)
   Genes: SE0656 or MetaCyc_GCDG_659_MONOMER

40. L-Arginine,NADPH:oxygen oxidoreductase (nitric-oxide-forming) (MNXR7577_i), EC 1.14.13.165, 1.14.13.39
   4 H2O + 2 L-citrulline zwitterion + 2 nitric oxide + 3 NADP(+) <=> H(+) + 4 dioxygen + 3 NADPH + 2 L-argininium(1+)  (intracellular)
   Genes: SE1598 or SE0106 or SE2217

41. L-Arginine amidinohydrolase (MNXR780_i), EC 3.5.3.1
   H2O + L-argininium(1+) <=> L-ornithinium(1+) + urea  (intracellular)

42. L-ornithine ammonia-lyase (cyclizing; L-proline-forming) (MNXR3985_i), EC 4.3.1.12
   L-ornithinium(1+) <=> L-proline + NH4(+)  (intracellular)
   Genes: SE0315 or MetaCyc_GCDG_317_MONOMER

43. 4-Guanidinobutanamide amidohydrolase (MNXR55041_i), EC 3.5.1.4
   H2O + 4-guanidiniumylbutanamide(1+) <=> 4-guanidinobutanoic acid zwitterion + NH4(+)  (intracellular)
   Genes: MetaCyc_GCDG_1781_MONOMER

44. L-proline:(acceptor) oxidoreductase (MNXR56693_i), EC 1.5.99.8
   H(+) + AH2 + (S)-1-pyrroline-5-carboxylate <=> L-proline + an oxidized electron acceptor  (intracellular)
   Genes: SE1437 or SE1186 or MetaCyc_GCDG_1443_MONOMER

45. N-succinyl-L-glutamate 5-semialdehyde:NAD+ oxidoreductase (MNXR4831_i), EC 1.2.1.71
   2 H(+) + NADH(2-) + N-(3-carboxylatopropanoyl)-L-glutamate(3-) <=> N-succinyl-L-glutamic 5-semialdehyde(2-) + H2O + NAD(+)  (intracellular)
   Genes: MetaCyc_GCDG_1648_MONOMER or MetaCyc_GCDG_1770_MONOMER or MetaCyc_GCDG_2130_MONOMER

46. N-acetyl-L-citrulline amidohydrolase (MNXR8886_i), EC 3.5.1.16, 3.5.1.-
   H2O + N-acetyl-L-citrullinate <=> L-citrulline zwitterion + acetate  (intracellular)
   Genes: SE2035 or MetaCyc_GCDG_2094_MONOMER

47. R03314 (MNXR2453_i)
   H(+) + H2O + (S)-1-pyrroline-5-carboxylate <=> L-glutamic 5-semialdehyde zwitterion  (intracellular)

48. ATP:N-acetyl-L-glutamate 5-phosphotransferase (MNXR382_i), EC 2.7.2.8
   ATP + N-acetyl-L-glutamate(2-) <=> N-acetyl-L-gamma-glutamyl phosphate(3-) + ADP  (intracellular)
   Genes: SE1210 or MetaCyc_GCDG_1216_MONOMER

Genes: SE1861, SE1862, SE1863, MetaCyc_GCDG_1920_MONOMER, MetaCyc_GCDG_1921_MONOMER, MetaCyc_GCDG_1922_MONOMER, SE0102, SE0228, MetaCyc_GCDG_104_MONOMER, MetaCyc_GCDG_230_MONOMER, SE0657, MetaCyc_GCDG_660_MONOMER, SE0656, MetaCyc_GCDG_659_MONOMER, SE0654, SE2311, SE2312, MetaCyc_GCDG_657_MONOMER, SE0987, MetaCyc_GCDG_993_MONOMER, SE2116, MetaCyc_GCDG_2175_MONOMER, SE0103, SE0229, SE2216, MetaCyc_GCDG_105_MONOMER, MetaCyc_GCDG_231_MONOMER, MetaCyc_GCDG_2275_MONOMER, SE1211, MetaCyc_GCDG_1217_MONOMER, SE1210, MetaCyc_GCDG_1216_MONOMER, SE1212, MetaCyc_GCDG_1218_MONOMER, SE1209, MetaCyc_GCDG_1215_MONOMER, SE2035, MetaCyc_GCDG_2094_MONOMER, SE0653, SE1186, SE1437, MetaCyc_GCDG_1192_MONOMER, MetaCyc_GCDG_1443_MONOMER, SE1423, SE1598, SE1603, SE1720, SE2071, SE0026, SE0046, MetaCyc_GCDG_28_MONOMER, MetaCyc_GCDG_48_MONOMER, MetaCyc_GCDG_2372_MONOMER, MetaCyc_GCDG_1648_MONOMER, MetaCyc_GCDG_1770_MONOMER, MetaCyc_GCDG_2130_MONOMER, SE0106, SE2217, MetaCyc_GCDG_108_MONOMER, MetaCyc_GCDG_2276_MONOMER, SE0315, MetaCyc_GCDG_317_MONOMER, MetaCyc_GCDG_2087_MONOMER, MetaCyc_GCDG_2320_MONOMER, MetaCyc_GCDG_2385_MONOMER, MetaCyc_GCDG_884_MONOMER, MetaCyc_GCDG_885_MONOMER, MetaCyc_GCDG_2384_MONOMER, MetaCyc_GCDG_1933_MONOMER, MetaCyc_GCDG_1781_MONOMER